bin24.mdl (vicru93/Community-scale-metabolic-modelling-in-AD): Terpenoid backbone biosynthesis
Organism: an organism or community that the file does not name
9 reactions and 10 genes.
The model file names no subsystems; reactions are grouped by the subsystem or pathway that their identifiers have in BiGG, VMH, KEGG or MetaCyc, so a group may be only a fragment of its pathway.

reaction | equation | compartment | EC | gene rule | PMID
(R)-Mevalonate:NADP+ oxidoreductase (CoA acylating) | 2 NADPH + 2 H+ + HMG-CoA => 2 NADP + CoA + Mevalonic acid | cytosol | 1.1.1.34 | bin24_SPAdes_re-assembly_contigs.fa_assembly.RAST.CDS.939 and bin24_SPAdes_re-assembly_contigs.fa_assembly.RAST.CDS.939_mRNA | -
ATP:(R)-mevalonate 5-phosphotransferase | ATP + Mevalonic acid => ADP + H+ + 5-phosphomevalonate | cytosol | 2.7.1.36 | bin24_SPAdes_re-assembly_contigs.fa_assembly.RAST.CDS.1612_mRNA and bin24_SPAdes_re-assembly_contigs.fa_assembly.RAST.CDS.1612 | -
ATP:(R)-5-phosphomevalonate phosphotransferase | ATP + H+ + 5-phosphomevalonate => ADP + 5-diphosphomevalonate | cytosol | 2.7.4.2 | - | -
ATP:(R)-5-diphosphomevalonate carboxy-lyase (adding ATP; isopentenyl-diphosphate-forming) | ATP + 5-diphosphomevalonate => ADP + Phosphate + CO2 + Isopentenyldiphosphate | cytosol | 4.1.1.33 | bin24_SPAdes_re-assembly_contigs.fa_assembly.RAST.CDS.662 and bin24_SPAdes_re-assembly_contigs.fa_assembly.RAST.CDS.662_mRNA | -
Isopentenyl-diphosphate delta3-delta2-isomerase | Isopentenyldiphosphate <=> DMAPP | cytosol | 5.3.3.2 | bin24_SPAdes_re-assembly_contigs.fa_assembly.RAST.CDS.244 and bin24_SPAdes_re-assembly_contigs.fa_assembly.RAST.CDS.244_mRNA | -
Dimethylallyl-diphosphate:isopentenyl-diphosphate | Isopentenyldiphosphate + DMAPP => Geranyldiphosphate + PPi + H+ | cytosol | 2.5.1.1 | - | -
Geranyl-diphosphate:isopentenyl-diphosphate geranyltrans-transferase | Isopentenyldiphosphate + Geranyldiphosphate => PPi + H+ + Farnesyldiphosphate | cytosol | 2.5.1.10 | - | -
(2E,6E)-farnesyl-diphosphate:isopentenyl-diphosphate farnesyltranstransferase (adding 3 isopentenyl units) | 3 Isopentenyldiphosphate + Farnesyldiphosphate => 3 PPi + 3 H+ + all-trans-Hexaprenyl diphosphate | cytosol | 2.5.1.83 | - | -
isopentenyl phosphate kinase | ATP + H+ + Isopentenyl phosphate <=> ADP + Isopentenyldiphosphate | cytosol | 2.7.4.26, 2.7.4.- | bin24_SPAdes_re-assembly_contigs.fa_assembly.RAST.CDS.1611_mRNA and bin24_SPAdes_re-assembly_contigs.fa_assembly.RAST.CDS.1611 | -

Genes: bin24_SPAdes_re-assembly_contigs.fa_assembly.RAST.CDS.244, bin24_SPAdes_re-assembly_contigs.fa_assembly.RAST.CDS.244_mRNA, bin24_SPAdes_re-assembly_contigs.fa_assembly.RAST.CDS.939, bin24_SPAdes_re-assembly_contigs.fa_assembly.RAST.CDS.939_mRNA, bin24_SPAdes_re-assembly_contigs.fa_assembly.RAST.CDS.662, bin24_SPAdes_re-assembly_contigs.fa_assembly.RAST.CDS.662_mRNA, bin24_SPAdes_re-assembly_contigs.fa_assembly.RAST.CDS.1612_mRNA, bin24_SPAdes_re-assembly_contigs.fa_assembly.RAST.CDS.1612, bin24_SPAdes_re-assembly_contigs.fa_assembly.RAST.CDS.1611_mRNA, bin24_SPAdes_re-assembly_contigs.fa_assembly.RAST.CDS.1611